A KEGG organism pathway
Organism: Acidianus ambivalens (Prokaryotes > Archaea > Thermoproteota > Acidianus) (part 4 of 4)
The steps and any description are KEGG's general ones. This genome's genes are matched to them by orthology.

## Further reactions
* Octanoic acid <=> [Lipoyl-carrier protein E2]-N6-octanoyl-L-lysine. ATP + Octanoic acid + Lipoyl-carrier protein E2 <=> [Lipoyl-carrier protein E2]-N6-octanoyl-L-lysine + AMP + Diphosphate (R12429, EC 6.3.1.20). Catalysed by lipoate---protein ligase: D1866_03490, D1866_03505, D1866_08460, D1866_08465.
* 3-Oxopropanoate <=> beta-Alanine. beta-Alanine + 2-Oxoglutarate <=> 3-Oxopropanoate + L-Glutamate (R00908, EC 2.6.1.55). Catalysed by taurine---2-oxoglutarate transaminase: D1866_09855.
* L-Glutamate <=> L-Glutamine. L-Glutamine + H2O <=> L-Glutamate + Ammonia (R00256, EC 3.5.1.2, 6.3.5.5). Catalysed by carbamoyl-phosphate synthase large subunit: carB; carbamoyl-phosphate synthase small subunit: carA; phosphoribosylformylglycinamidine synthase subunit PurQ / glutaminase: purQ.
* 2-Oxoglutaramate <=> 2-Oxoglutarate. 2-Oxoglutaramate + H2O <=> 2-Oxoglutarate + Ammonia (R00269, EC 3.5.1.3). Catalysed by omega-amidase: D1866_07110.
* 2-Oxoglutarate <=> L-Glutamate. L-Glutamate + NAD+ + H2O <=> 2-Oxoglutarate + Ammonia + NADH + H+ (R00243, EC 1.4.1.3). Catalysed by glutamate dehydrogenase (NAD(P)+): D1866_10160.
* (4R)-4-Hydroxy-2-oxoglutarate <=> L-erythro-4-Hydroxyglutamate. L-erythro-4-Hydroxyglutamate + 2-Oxoglutarate <=> (4R)-4-Hydroxy-2-oxoglutarate + L-Glutamate (R05052, EC 2.6.1.1). Catalysed by aspartate aminotransferase: D1866_01660.
* Glyoxylate <=> Glycolate. Glycolate + Acceptor <=> Glyoxylate + Reduced acceptor (R00476, EC 1.1.99.14). Catalysed by glycolate dehydrogenase FAD-linked subunit: D1866_04770, D1866_09755.
* Glycolaldehyde <=> Glycolate. Glycolaldehyde + NAD+ + H2O <=> Glycolate + NADH + H+ (R01333, EC 1.2.1.21). Catalysed by lactaldehyde dehydrogenase / glycolaldehyde dehydrogenase: D1866_08605.
* Acetate <=> Acetyl-CoA. ATP + Acetate + CoA <=> ADP + Acetyl-CoA + Orthophosphate (R00229, EC 6.2.1.13). Catalysed by acetate---CoA ligase (ADP-forming): D1866_05330.
* Acetate <=> Acetyl adenylate. ATP + Acetate <=> Diphosphate + Acetyl adenylate (R00316, EC 6.2.1.1). Catalysed by acetyl-CoA synthetase: acs.
* Acetyl adenylate <=> Acetyl-CoA. Acetyl adenylate + CoA <=> AMP + Acetyl-CoA (R00236, EC 6.2.1.1). Catalysed by acetyl-CoA synthetase: acs.
* Methylglyoxal <=> Pyruvate. Methylglyoxal + NAD+ + H2O <=> Pyruvate + NADH + H+ (R00203, EC 1.2.1.22). Catalysed by lactaldehyde dehydrogenase / glycolaldehyde dehydrogenase: D1866_08605.
* Acetyl phosphate <=> Acetate. Acetyl phosphate + H2O <=> Acetate + Orthophosphate (R00317, EC 3.6.1.7). Catalysed by acylphosphatase: D1866_01700.
* L-Cysteate <=> 3-Sulfopyruvate. L-Cysteate + 2-Oxoglutarate <=> 3-Sulfopyruvate + L-Glutamate (R02433, EC 2.6.1.1). Catalysed by aspartate aminotransferase: D1866_01660.
* 3-Sulfinylpyruvate <=> 3-Sulfino-L-alanine. 3-Sulfino-L-alanine + 2-Oxoglutarate <=> 3-Sulfinylpyruvate + L-Glutamate (R02619, EC 2.6.1.1). Catalysed by aspartate aminotransferase: D1866_01660.
* Taurine <=> Sulfoacetaldehyde. Taurine + 2-Oxoglutarate <=> Sulfoacetaldehyde + L-Glutamate (R01684, EC 2.6.1.55). Catalysed by taurine---2-oxoglutarate transaminase: D1866_09855.
* Mercaptopyruvate <=> L-Cysteine. L-Cysteine + 2-Oxoglutarate <=> Mercaptopyruvate + Glutamate (R00896, EC 2.6.1.1). Catalysed by aspartate aminotransferase: D1866_01660.
* Phosphoenolpyruvate <=> Pyruvate. Nucleoside triphosphate + Pyruvate <=> NDP + Phosphoenolpyruvate (R02320, EC 2.7.1.40). Catalysed by pyruvate kinase: pyk.
* Oxaloacetate <=> L-Aspartate. L-Aspartate + H2O + Oxygen <=> Oxaloacetate + Ammonia + Hydrogen peroxide (R00357, EC 1.4.3.16). Catalysed by L-aspartate oxidase: nadB.
* Glyoxylate <=> Glycolate. Glycolate + NAD+ <=> Glyoxylate + NADH + H+ (R00717, EC 1.1.1.26). Catalysed by glyoxylate reductase: D1866_10375.
* 2-Oxoglutarate <=> Succinyl-CoA. 2-Oxoglutarate + CoA + NAD+ <=> Succinyl-CoA + CO2 + NADH + H+ (R08549, EC 1.2.1.105). Catalysed by dihydrolipoyl dehydrogenase: D1866_00490, D1866_03580, D1866_07330, D1866_10405.
* D-Glutamate <=> D-Glutamine. D-Glutamine + H2O <=> D-Glutamate + Ammonia (R01579, EC 3.5.1.2). Catalysed by phosphoribosylformylglycinamidine synthase subunit PurQ / glutaminase: purQ.
* 5'-Methylthioadenosine <=> 5'-S-Methyl-5'-thioinosine. 5'-Methylthioadenosine + H2O <=> 5'-S-Methyl-5'-thioinosine + Ammonia (R09660, EC 3.5.4.31). Catalysed by 5-methylthioadenosine/S-adenosylhomocysteine deaminase: D1866_10490.
* (S)-3-Hydroxyisobutyrate <=> (S)-Methylmalonate semialdehyde. (S)-3-Hydroxyisobutyrate + NAD+ <=> (S)-Methylmalonate semialdehyde + NADH + H+ (R05066, EC 1.1.1.31). Catalysed by 3-hydroxyisobutyrate dehydrogenase: D1866_02055.
* Itaconate <=> Itaconyl-CoA. ATP + Itaconate + CoA <=> ADP + Orthophosphate + Itaconyl-CoA (R02404, EC 6.2.1.5). Catalysed by succinyl-CoA synthetase alpha subunit: sucD; succinyl-CoA synthetase beta subunit: D1866_02400.
* Guanosine 3'-diphosphate 5'-triphosphate <=> Guanosine 3',5'-bis(diphosphate). Guanosine 3'-diphosphate 5'-triphosphate + H2O <=> Guanosine 3',5'-bis(diphosphate) + Orthophosphate (R03409, EC 3.6.1.11, 3.6.1.40). Catalysed by exopolyphosphatase / guanosine-5'-triphosphate,3'-diphosphate pyrophosphatase: D1866_09960.
* GDP <=> GTP. GTP + Pyruvate <=> GDP + Phosphoenolpyruvate (R00430, EC 2.7.1.40). Catalysed by pyruvate kinase: pyk.
* GTP <=> 3',5'-Cyclic GMP. GTP <=> 3',5'-Cyclic GMP + Diphosphate (R00434, EC 4.6.1.1). Catalysed by adenylate cyclase, class 2: cyaB (D1866_11695).
* 3',5'-Cyclic GMP <=> GMP. 3',5'-Cyclic GMP + H2O <=> GMP (R01234, EC 3.1.4.17). Catalysed by 3',5'-cyclic-nucleotide phosphodiesterase: D1866_05540.
* dGTP <=> dGMP. dGTP + H2O <=> dGMP + Diphosphate (R01855, EC 3.6.1.-). Catalysed by XTP/dITP diphosphohydrolase: D1866_11270.
* GTP <=> 2-Amino-5-formylamino-6-(5-phospho-D-ribosylamino)pyrimidin-4(3H)-one. GTP + 3 H2O <=> 2-Amino-5-formylamino-6-(5-phospho-D-ribosylamino)pyrimidin-4(3H)-one + 2 Orthophosphate (R07306, EC 3.5.4.29). Catalysed by GTP cyclohydrolase IIa: D1866_11425.
* Folinic acid <=> 5,10-Methenyltetrahydrofolate. ATP + Folinic acid + H+ <=> ADP + Orthophosphate + 5,10-Methenyltetrahydrofolate (R02301, EC 6.3.3.2). Catalysed by 5-formyltetrahydrofolate cyclo-ligase: D1866_07505.
* Adenylyl sulfate <=> P1,P4-Bis(5'-adenosyl)tetraphosphate. Adenylyl sulfate + ATP <=> Sulfate + P1,P4-Bis(5'-adenosyl)tetraphosphate (R01618, EC 2.7.7.53). Catalysed by ATP adenylyltransferase: D1866_11675.
* P1,P4-Bis(5'-adenosyl)tetraphosphate <=> ADP. ADP + ATP <=> Orthophosphate + P1,P4-Bis(5'-adenosyl)tetraphosphate (R00126, EC 2.7.7.53). Catalysed by ATP adenylyltransferase: D1866_11675.
* ATP <=> 3',5'-Cyclic AMP. ATP <=> 3',5'-Cyclic AMP + Diphosphate (R00089, EC 4.6.1.1). Catalysed by adenylate cyclase, class 2: cyaB.
* 3',5'-Cyclic AMP <=> AMP. 3',5'-Cyclic AMP + H2O <=> AMP (R00191, EC 3.1.4.17). Catalysed by 3',5'-cyclic-nucleotide phosphodiesterase: D1866_05540.
* dATP <=> dADP. dATP + Pyruvate <=> dADP + Phosphoenolpyruvate (R01138, EC 2.7.1.40). Catalysed by pyruvate kinase: pyk.
* dADP <=> dAMP. ATP + dAMP <=> ADP + dADP (R01547, EC 2.7.4.3). Catalysed by adenylate kinase: D1866_12220; adenylate kinase: D1866_12750.
* Hydrogen sulfide <=> Sulfur. Hydrogen sulfide + NAD+ <=> Sulfur + NADH + H+ (R10419, EC 1.8.1.18). Catalysed by CoA-dependent NAD(P)H sulfur oxidoreductase: D1866_10130.
* Sulfur <=> Hydrogen sulfide. 4 Sulfur + 4 H2O + Oxygen <=> 2 Hydrogen sulfide + 2 Sulfite (R07365, EC 1.13.11.55). Catalysed by sulfur oxygenase/reductase: D1866_07550.
* Hydrogen sulfide <=> Sulfur. Hydrogen sulfide + NADP+ <=> Sulfur + NADPH + H+ (R10438, EC 1.8.1.18). Catalysed by CoA-dependent NAD(P)H sulfur oxidoreductase: D1866_10130.
* Cob(I)yrinate a,c diamide <=> Adenosyl cobyrinate a,c diamide. Cob(I)yrinate a,c diamide + ATP <=> Adenosyl cobyrinate a,c diamide + Triphosphate (R05220, EC 2.5.1.17). Catalysed by cob(I)alamin adenosyltransferase: D1866_00650, D1866_01210.
* 2-Oxobutanoate <=> Propanoyl-CoA. 2 Oxidized ferredoxin + 2-Oxobutanoate + CoA <=> 2 Reduced ferredoxin + Propanoyl-CoA + CO2 + 2 H+ (R01199, EC 1.2.7.1). Catalysed by pyruvate ferredoxin oxidoreductase alpha subunit: D1866_04745; pyruvate ferredoxin oxidoreductase beta subunit: D1866_04740; pyruvate ferredoxin oxidoreductase delta subunit: D1866_04750; pyruvate ferredoxin oxidoreductase gamma subunit: D1866_04755.
* D-Fructose 1-phosphate <=> Glycerone phosphate. D-Fructose 1-phosphate <=> Glycerone phosphate + D-Glyceraldehyde (R02568, EC 4.1.2.13). Catalysed by fructose 1,6-bisphosphate aldolase/phosphatase: D1866_11800; fructose-bisphosphate aldolase, class I: D1866_00250.
* alpha-D-Glucose <=> beta-D-Glucose (R01602, EC 5.1.3.3). Catalysed by aldose 1-epimerase: D1866_04400.
* alpha-D-Glucose <=> Dextrin. Dextrin + H2O <=> D-Glucose + Dextrin (R01791, EC 3.2.1.3). Catalysed by glucoamylase: D1866_12610.
* Cytidine <=> Uridine. Cytidine + H2O <=> Uridine + Ammonia (R01878, EC 3.5.4.5). Catalysed by cytidine deaminase: cdd (D1866_11595).
* Uracil <=> Cytosine. Cytosine + H2O <=> Uracil + Ammonia (R00974, EC 3.5.4.1). Catalysed by cytosine/creatinine deaminase: D1866_09435, D1866_09635, D1866_09730, D1866_09750.
* CDP <=> CMP. ATP + CMP <=> ADP + CDP (R00512, EC 2.7.4.25). Catalysed by CMP/dCMP kinase: D1866_12230.
* dCTP <=> dUTP. dCTP + H2O <=> dUTP + Ammonia (R02325, EC 3.5.4.13). Catalysed by dCTP deaminase: dcd (D1866_05655), D1866_10800.
* dUDP <=> dUMP. ATP + dUMP <=> ADP + dUDP (R02098, EC 2.7.4.9). Catalysed by dTMP kinase: D1866_09950, tmk.
* L-Serine <=> 5,10-Methylenetetrahydromethanopterin. L-Serine + 5,6,7,8-Tetrahydromethanopterin <=> 5,10-Methylenetetrahydromethanopterin + Glycine + H2O (R09099, EC 2.1.2.1). Catalysed by glycine hydroxymethyltransferase: D1866_01445.
* Heme <=> Heme O. Heme + H2O + trans,trans-Farnesyl diphosphate <=> Heme O + Diphosphate (R07411, EC 2.5.1.141). Catalysed by heme o synthase: D1866_00335.
* Hydroxyproline <=> L-1-Pyrroline-3-hydroxy-5-carboxylate. Hydroxyproline + NAD+ <=> L-1-Pyrroline-3-hydroxy-5-carboxylate + NADH + H+ (R03291, EC 1.5.1.2). Catalysed by pyrroline-5-carboxylate reductase: D1866_09925.
* Hydroxyproline <=> L-1-Pyrroline-3-hydroxy-5-carboxylate. Hydroxyproline + NADP+ <=> L-1-Pyrroline-3-hydroxy-5-carboxylate + NADPH + H+ (R03293, EC 1.5.1.2). Catalysed by pyrroline-5-carboxylate reductase: D1866_09925.
* alpha-D-Ribose 1-phosphate <=> D-Ribose 5-phosphate (R01057, EC 5.4.2.2). Catalysed by phosphomannomutase / phosphoglucomutase: glmM.
* UMP <=> Uracil. UMP + Diphosphate <=> Uracil + 5-Phospho-alpha-D-ribose 1-diphosphate (R00966, EC 2.4.2.9). Catalysed by uracil phosphoribosyltransferase: D1866_11590.
* Riboflavin <=> FMN. CTP + Riboflavin <=> CDP + FMN (R08574, EC 2.7.1.161). Catalysed by riboflavin kinase, archaea type: D1866_01945.
* Thiamin diphosphate <=> Thiamin monophosphate. Thiamin diphosphate + H2O <=> Thiamin monophosphate + Orthophosphate (R00615, EC 3.6.1.15). Catalysed by nucleoside-triphosphatase: D1866_07680.
* Thiamin diphosphate <=> Thiamin triphosphate. Thiamin diphosphate + ADP <=> Thiamin triphosphate + AMP (R11319, EC 2.7.4.3). Catalysed by adenylate kinase: D1866_12220.
* Inositol 1-phosphate <=> myo-Inositol. Inositol 1-phosphate + H2O <=> myo-Inositol + Orthophosphate (R01185, EC 3.1.3.25). Catalysed by myo-inositol-1(or 4)-monophosphatase: D1866_06035.
* 2-Polyprenyl-6-methoxy-1,4-benzoquinone <=> 2-Polyprenyl-3-methyl-6-methoxy-1,4-benzoquinone. 2-Polyprenyl-6-methoxy-1,4-benzoquinone + S-Adenosyl-L-methionine <=> 2-Polyprenyl-3-methyl-6-methoxy-1,4-benzoquinone + S-Adenosyl-L-homocysteine (R08774). Catalysed by demethylmenaquinone methyltransferase / 2-methoxy-6-polyprenyl-1,4-benzoquinol methylase: D1866_07855, D1866_07990.
* Links Ubiquinol and Ubiquinone. 2 Ubiquinol + Oxygen + 4 H+ <=> 2 Ubiquinone + 2 H2O + 4 H+ (R11325, EC 7.1.1.7). Catalysed by cytochrome bd ubiquinol oxidase subunit I: D1866_04625.
* Sucrose <=> D-Glucose + D-Fructose. Sucrose + H2O <=> D-Fructose + D-Glucose (R00801, EC 3.2.1.20). Catalysed by alpha-glucosidase: D1866_03190.
* D-Glucose + ADP-glucose <=> alpha,alpha-Trehalose. ADP-glucose + D-Glucose <=> alpha,alpha-Trehalose + ADP (R08946, EC 2.4.1.245). Catalysed by trehalose synthase: D1866_07015.
* UDP-glucose <=> alpha,alpha-Trehalose. UDP-glucose + D-Glucose <=> alpha,alpha-Trehalose + UDP (R11306, EC 2.4.1.245). Catalysed by trehalose synthase: D1866_07015.
* O-Succinyl-L-homoserine <=> 2-Oxobutanoate. O-Succinyl-L-homoserine + H2O <=> 2-Oxobutanoate + Succinate + Ammonia (R00999, EC 2.5.1.48). Catalysed by cystathionine gamma-synthase: D1866_05820.
* O-Succinyl-L-homoserine <=> L-Homocysteine. O-Succinyl-L-homoserine + Hydrogen sulfide <=> L-Homocysteine + Succinate (R01288, EC 2.5.1.48). Catalysed by cystathionine gamma-synthase: D1866_05820.
* Adenosyl cobyrinate hexaamide <=> Adenosyl cobinamide. Adenosyl cobyrinate hexaamide + (R)-1-Aminopropan-2-ol <=> Adenosyl cobinamide + H2O (R05226, EC 3.5.1.90). Catalysed by adenosylcobinamide hydrolase: D1866_04820.
* Formylanthranilate <=> Anthranilate. Formylanthranilate + H2O <=> Formate + Anthranilate (R00988, EC 3.5.1.9). Catalysed by arylformamidase: D1866_09940.
* Nicotinate D-ribonucleotide <=> Nicotinate. Nicotinate D-ribonucleotide + Diphosphate + ADP + Orthophosphate <=> Nicotinate + 5-Phospho-alpha-D-ribose 1-diphosphate + ATP + H2O + H+ (R01724, EC 6.3.4.21). Catalysed by nicotinate phosphoribosyltransferase: D1866_01330.
* NAD+ <=> NADP+. ATP + NAD+ <=> ADP + NADP+ (R00104, EC 2.7.1.23). Catalysed by NAD+ kinase: D1866_06700.
* dGDP <=> dGTP. dGTP + Pyruvate <=> dGDP + Phosphoenolpyruvate (R01858, EC 2.7.1.40). Catalysed by pyruvate kinase: pyk.
* dCDP <=> dCMP. ATP + dCMP <=> ADP + dCDP (R01665, EC 2.7.4.25). Catalysed by CMP/dCMP kinase: D1866_12230.
* Formate <=> CO2. Formate + Coenzyme F420 <=> CO2 + Reduced coenzyme F420 (R10797, EC 1.17.98.3). Catalysed by formate dehydrogenase (coenzyme F420) alpha subunit: D1866_05085.
* L-Citrulline <=> L-Arginine. L-Arginine + H2O <=> L-Citrulline + Ammonia (R00552, EC 3.5.3.6). Catalysed by arginine deiminase: D1866_02320, D1866_09725.
* 4-Guanidinobutanoate <=> 4-Aminobutanoate. 4-Guanidinobutanoate + H2O <=> 4-Aminobutanoate + Urea (R01990, EC 3.5.3.7). Catalysed by guanidinobutyrase: speB (D1866_09695).
* Indole <=> L-Tryptophan. L-Serine + Indole <=> L-Tryptophan + H2O (R00674, EC 4.2.1.20). Catalysed by tryptophan synthase alpha chain: D1866_01690; tryptophan synthase beta chain: D1866_01695, D1866_13010.
* D-Glucono-1,5-lactone <=> D-Glucose. D-Glucose + NADP+ <=> D-Glucono-1,5-lactone + NADPH + H+ (R07147, EC 1.1.1.359). Catalysed by aldose 1-dehydrogenase [NAD(P)+]: D1866_05350.
* Thiamine <=> 5-(2-Hydroxyethyl)-4-methylthiazole + 4-Amino-5-hydroxymethyl-2-methylpyrimidine. Thiamine + H2O <=> 4-Amino-5-hydroxymethyl-2-methylpyrimidine + 5-(2-Hydroxyethyl)-4-methylthiazole + H+ (R02133, EC 3.5.99.2). Catalysed by thiaminase (transcriptional activator TenA): tenA (D1866_05500), D1866_06960.
* 4-Amino-5-aminomethyl-2-methylpyrimidine <=> 4-Amino-5-hydroxymethyl-2-methylpyrimidine. 4-Amino-5-aminomethyl-2-methylpyrimidine + H2O <=> 4-Amino-5-hydroxymethyl-2-methylpyrimidine + Ammonia (R09993, EC 3.5.99.2). Catalysed by thiaminase (transcriptional activator TenA): tenA, D1866_06960.
* Biotin <=> Biotinyl-5'-AMP. ATP + Biotin <=> Diphosphate + Biotinyl-5'-AMP (R01074, EC 6.3.4.15). Catalysed by BirA family transcriptional regulator, biotin operon repressor / biotin---[acetyl-CoA-carboxylase] ligase: D1866_10410.
* Biotinyl-5'-AMP <=> Holo-[carboxylase]. Biotinyl-5'-AMP + Apo-[carboxylase] <=> AMP + Holo-[carboxylase] (R05145, EC 6.3.4.15). Catalysed by BirA family transcriptional regulator, biotin operon repressor / biotin---[acetyl-CoA-carboxylase] ligase: D1866_10410.
* Urea <=> HCO3-. Urea + 2 H2O <=> HCO3- + 2 Ammonia (R13420, EC 3.5.1.5). Catalysed by urease subunit alpha: ureC (D1866_09655); urease subunit gamma/beta: D1866_09650.
* HCO3- <=> CO2. HCO3- + H+ <=> CO2 + H2O (R10092, EC 4.2.1.1). Catalysed by carbonic anhydrase: D1866_03380.
* Starch <=> alpha-D-Glucose. Starch + H2O <=> D-Glucose + Starch (R01790, EC 3.2.1.3). Catalysed by glucoamylase: D1866_12610.
* Starch <=> Dextrin. Starch <=> Dextrin + Maltose (R02112, EC 3.2.1.1). Catalysed by alpha-amylase: D1866_06350.
* Maltodextrin <=> Maltose. Maltodextrin + H2O <=> Maltose (R11262, EC 3.2.1.1). Catalysed by alpha-amylase: D1866_06350.
* Maltose <=> D-Glucose. Maltose + H2O <=> 2 D-Glucose (R00028, EC 3.2.1.20). Catalysed by alpha-glucosidase: D1866_03190.
* S-Adenosyl-L-homocysteine <=> S-Inosyl-L-homocysteine. S-Adenosyl-L-homocysteine + H2O <=> S-Inosyl-L-homocysteine + Ammonia (R00193, EC 3.5.4.28). Catalysed by 5-methylthioadenosine/S-adenosylhomocysteine deaminase: D1866_10490.
* 4a-Hydroxytetrahydrobiopterin <=> Dihydrobiopterin. 4a-Hydroxytetrahydrobiopterin <=> Dihydrobiopterin + H2O (R04734, EC 4.2.1.96). Catalysed by 4a-hydroxytetrahydrobiopterin dehydratase: D1866_06875.
* Reduced FMN <=> Dimethylbenzimidazole. Reduced FMN + Oxygen <=> Dimethylbenzimidazole + D-Erythrose 4-phosphate + H2O (R09083, EC 1.13.11.79). Catalysed by 5,6-dimethylbenzimidazole synthase: bluB (D1866_05405).
* Reduced FMN <=> Prenylated FMNH2. Dimethylallyl phosphate + Reduced FMN <=> Prenylated FMNH2 + Orthophosphate (R11225, EC 2.5.1.129). Catalysed by flavin prenyltransferase: D1866_11235.
* Molybdoenzyme molybdenum cofactor <=> Guanylyl molybdenum cofactor. Molybdoenzyme molybdenum cofactor + GTP <=> Guanylyl molybdenum cofactor + Diphosphate (R11581, EC 2.7.7.77). Catalysed by molybdenum cofactor guanylyltransferase: D1866_10475.
* Molybdoenzyme molybdenum cofactor <=> Cytidylyl molybdenum cofactor. Molybdoenzyme molybdenum cofactor + CTP <=> Cytidylyl molybdenum cofactor + Diphosphate (R11582, EC 2.7.7.76). Catalysed by molybdenum cofactor cytidylyltransferase: D1866_06095.
* Propanoate <=> Propanoyl-CoA. ATP + Propanoate + CoA <=> ADP + Orthophosphate + Propanoyl-CoA (R00920, EC 6.2.1.13). Catalysed by acetate---CoA ligase (ADP-forming): D1866_05330.
* Propanoate <=> Propanoyl-CoA. ATP + Propanoate + CoA <=> AMP + Diphosphate + Propanoyl-CoA (R00925, EC 6.2.1.1). Catalysed by acetyl-CoA synthetase: acs.
* myo-Inositol 4-phosphate <=> myo-Inositol. myo-Inositol 4-phosphate + H2O <=> myo-Inositol + Orthophosphate (R01186, EC 3.1.3.25). Catalysed by myo-inositol-1(or 4)-monophosphatase: D1866_06035.
* 5-Hydroxy-N-formylkynurenine <=> 5-Hydroxykynurenine. 5-Hydroxy-N-formylkynurenine + H2O <=> 5-Hydroxykynurenine + Formate (R04911, EC 3.5.1.9). Catalysed by arylformamidase: D1866_09940.
* Creatinine <=> Creatine. Creatinine + H2O <=> Creatine (R01884, EC 3.5.2.10). Catalysed by creatinine amidohydrolase: D1866_08220.
* Creatinine <=> N-Methylhydantoin. Creatinine + H2O <=> N-Methylhydantoin + Ammonia (R02922, EC 3.5.4.21). Catalysed by cytosine/creatinine deaminase: D1866_09435, D1866_09635, D1866_09730, D1866_09750.
* N-Methylhydantoin <=> N-Carbamoylsarcosine. ATP + N-Methylhydantoin + 2 H2O <=> ADP + Orthophosphate + N-Carbamoylsarcosine (R03187, EC 3.5.2.14). Catalysed by N-methylhydantoinase A: D1866_07500, D1866_09215; N-methylhydantoinase B: D1866_07495, D1866_09220.
* Lactose <=> alpha-D-Glucose + D-Galactose. Lactose + H2O <=> alpha-D-Glucose + D-Galactose (R01678, EC 3.2.1.23). Catalysed by beta-galactosidase: D1866_08655.
* sn-Glycerol 3-phosphate <=> Glycerone phosphate. sn-Glycerol 3-phosphate + FAD <=> Glycerone phosphate + FADH2 (R00848, EC 1.1.5.3). Catalysed by glycerol-3-phosphate dehydrogenase subunit C: D1866_00085.
* [Glycine cleavage system H]-N6-octanoyl-L-lysine <=> Dihydrolipoylprotein (R12691). Catalysed by lipoyl synthase: D1866_03485; lipoyl synthase: D1866_03480.
* D-Glucose 6-phosphate <=> D-Fructose 6-phosphate (R00771, EC 5.3.1.9). Catalysed by glucose/mannose-6-phosphate isomerase: D1866_10140.
* D-Glucose 6-phosphate <=> 1D-myo-Inositol 3-phosphate (R07324, EC 5.5.1.4). Catalysed by myo-inositol-1-phosphate synthase: D1866_00835, D1866_01705.
* Lactosylceramide <=> Glucosylceramide. Lactosylceramide + H2O <=> Glucosylceramide + D-Galactose (R03355, EC 3.2.1.23). Catalysed by beta-galactosidase: D1866_08655.
* Glutathione <=> Cys-Gly. Glutathione + H2O <=> Cys-Gly + L-Glutamate (R00494, EC 3.4.19.13). Catalysed by gamma-glutamyltranspeptidase / glutathione hydrolase: D1866_00270.
* Cys-Gly <=> Glycine + L-Cysteine. Cys-Gly + H2O <=> L-Cysteine + Glycine (R00899, EC 3.4.11.2). Catalysed by aminopeptidase N: D1866_04690.
* Glutathione <=> (5-L-Glutamyl)-L-amino acid. Glutathione + L-Amino acid <=> Cys-Gly + (5-L-Glutamyl)-L-amino acid (R01262, EC 2.3.2.2). Catalysed by gamma-glutamyltranspeptidase / glutathione hydrolase: D1866_00270.
* R-S-Glutathione <=> R-S-Cysteinylglycine. R-S-Glutathione + H2O <=> R-S-Cysteinylglycine + L-Glutamate (R03916, EC 2.3.2.2). Catalysed by gamma-glutamyltranspeptidase / glutathione hydrolase: D1866_00270.
* R-S-Cysteinylglycine <=> S-Substituted L-cysteine. R-S-Cysteinylglycine + H2O <=> S-Substituted L-cysteine + Glycine (R04951, EC 3.4.11.2). Catalysed by aminopeptidase N: D1866_04690.
* L-Asparagine <=> L-Aspartate. L-Asparagine + H2O <=> L-Aspartate + Ammonia (R00485, EC 3.5.1.1). Catalysed by L-asparaginase / beta-aspartyl-peptidase: D1866_05730.
* ITP <=> IDP. ITP + H2O <=> IDP + Orthophosphate (R00719, EC 3.6.1.73). Catalysed by inosine/xanthosine triphosphatase: D1866_05240, D1866_06640.
* ITP <=> IMP. ITP + H2O <=> IMP + Diphosphate (R00720, EC 3.6.1.66). Catalysed by XTP/dITP diphosphohydrolase: D1866_11270.
* ITP <=> IDP. ATP + IDP <=> ADP + ITP (R00722, EC 2.7.4.6). Catalysed by nucleoside-diphosphate kinase: D1866_11575.
* D-Sorbitol <=> D-Fructose. D-Sorbitol + NAD+ <=> D-Fructose + NADH + H+ (R00875, EC 1.1.1.14). Catalysed by L-iditol 2-dehydrogenase: D1866_00205.
* Dolichyl phosphate D-mannose <=> GDP-mannose + Dolichyl phosphate. GDP-mannose + Dolichyl phosphate <=> GDP + Dolichyl phosphate D-mannose (R01009, EC 2.4.1.83). Catalysed by dolichol-phosphate mannosyltransferase: D1866_00185.
* D-Ribose <=> D-Ribose 5-phosphate. ATP + D-Ribose <=> ADP + D-Ribose 5-phosphate (R01051, EC 2.7.1.15). Catalysed by ribokinase: D1866_00135, D1866_06175.
* ADP-ribose <=> D-Ribose 5-phosphate. ADP-ribose + H2O <=> AMP + D-Ribose 5-phosphate (R01054, EC 3.6.1.13, 3.6.1.-). Catalysed by ADP-ribose diphosphatase: D1866_06775.
* 2-Oxosuccinamate <=> Oxaloacetate. 2-Oxosuccinamate + H2O <=> Oxaloacetate + Ammonia (R00348, EC 3.5.1.3). Catalysed by omega-amidase: D1866_07110.
* 5-Methylcytosine <=> Thymine. 5-Methylcytosine + H2O <=> Thymine + Ammonia (R01411, EC 3.5.4.1). Catalysed by cytosine/creatinine deaminase: D1866_09435, D1866_09635, D1866_09730, D1866_09750.
* Cob(I)alamin <=> Cobamide coenzyme. ATP + Cob(I)alamin <=> Triphosphate + Cobamide coenzyme (R01492, EC 2.5.1.17). Catalysed by cob(I)alamin adenosyltransferase: D1866_00650, D1866_01210.
* (R)-S-Lactoylglutathione <=> (R)-Lactate. (R)-S-Lactoylglutathione + H2O <=> Glutathione + (R)-Lactate (R01736, EC 3.1.2.6). Catalysed by hydroxyacylglutathione hydrolase: D1866_04135.
* O-Acetyl-L-homoserine <=> L-Homocysteine. O-Acetyl-L-homoserine + Thiosulfate + Thioredoxin + H+ <=> L-Homocysteine + Sulfite + Thioredoxin disulfide + Acetate (R02026). Catalysed by cystathionine gamma-synthase: D1866_05820.
* (S)-Lactaldehyde <=> (S)-Lactate. (S)-Lactaldehyde + NAD+ + H2O <=> (S)-Lactate + NADH + H+ (R01446, EC 1.2.1.22). Catalysed by lactaldehyde dehydrogenase / glycolaldehyde dehydrogenase: D1866_08605.
* Nicotinamide D-ribonucleotide <=> NAD+. ATP + Nicotinamide D-ribonucleotide <=> Diphosphate + NAD+ (R00137, EC 2.7.7.1). Catalysed by nicotinamide-nucleotide adenylyltransferase: D1866_11705.
* Deoxycytidine <=> Deoxyuridine. Deoxycytidine + H2O <=> Deoxyuridine + Ammonia (R02485, EC 3.5.4.5). Catalysed by cytidine deaminase: cdd.
* beta-D-Fructose 6-phosphate <=> alpha-D-Glucose 6-phosphate. alpha-D-Glucose 6-phosphate <=> beta-D-Fructose 6-phosphate (R02740, EC 5.3.1.9). Catalysed by glucose/mannose-6-phosphate isomerase: D1866_10140.
* 2-Deoxy-D-ribose 5-phosphate <=> Deoxyribose. 2-Deoxy-D-ribose 5-phosphate + ADP <=> Deoxyribose + ATP (R02750, EC 2.7.1.15). Catalysed by ribokinase: D1866_00135, D1866_06175.
* 3-Oxoacyl-[acyl-carrier protein] <=> (3R)-3-Hydroxyacyl-[acyl-carrier protein]. (3R)-3-Hydroxyacyl-[acyl-carrier protein] + NADP+ <=> 3-Oxoacyl-[acyl-carrier protein] + NADPH + H+ (R02767, EC 1.1.1.100). Catalysed by 3-oxoacyl-[acyl-carrier protein] reductase: D1866_02065, D1866_07590, D1866_10175.
* XTP <=> Xanthosine 5'-phosphate. XTP + H2O <=> Xanthosine 5'-phosphate + Diphosphate (R02720, EC 3.6.1.66). Catalysed by XTP/dITP diphosphohydrolase: D1866_11270.
* Vinylacetyl-CoA <=> Crotonoyl-CoA (R03031, EC 5.3.3.3). Catalysed by 4-hydroxybutyryl-CoA dehydratase / vinylacetyl-CoA-Delta-isomerase: D1866_05205.
* O-Acetyl-L-homoserine <=> L-Cystathionine. O-Acetyl-L-homoserine + L-Cysteine <=> L-Cystathionine + Acetate (R03217, EC 2.5.1.48). Catalysed by cystathionine gamma-synthase: D1866_05820.
* Cyanate <=> Carbamate. Cyanate + H+ + HCO3- <=> CO2 + Carbamate (R03546, EC 4.2.1.104). Catalysed by cyanate lyase: cynS (D1866_09365).
* Carbamate <=> Carbamoyl phosphate. ATP + Carbamate <=> ADP + Carbamoyl phosphate (R01395, EC 6.3.5.5). Catalysed by carbamoyl-phosphate synthase large subunit: carB; carbamoyl-phosphate synthase small subunit: carA.
* L-Selenocysteine <=> L-Alanine + Hydrogen selenide. L-Selenocysteine + Reduced acceptor <=> Hydrogen selenide + L-Alanine + Acceptor (R03599, EC 4.4.1.16). Catalysed by cysteine desulfurase / selenocysteine lyase: D1866_06715.
* Glutaminyl-tRNA <=> L-Glutamyl-tRNA(Gln). Glutaminyl-tRNA + L-Glutamate + Orthophosphate + ADP <=> L-Glutamyl-tRNA(Gln) + L-Glutamine + ATP + H2O (R03905, EC 6.3.5.7). Catalysed by aspartyl-tRNA(Asn)/glutamyl-tRNA(Gln) amidotransferase subunit A: gatA (D1866_01955), D1866_06515; aspartyl-tRNA(Asn)/glutamyl-tRNA(Gln) amidotransferase subunit B: gatB (D1866_11600); aspartyl-tRNA(Asn)/glutamyl-tRNA(Gln) amidotransferase subunit C: gatC (D1866_01960); glutamyl-tRNA(Gln) amidotransferase subunit E: gatE (D1866_01855); glutamyl-tRNA(Gln) amidotransferase subunit D: gatD (D1866_01860).
* 2-Hydroxyglutarate <=> 2-Hydroxyglutaryl-CoA. Acetyl-CoA + 2-Hydroxyglutarate <=> Acetate + 2-Hydroxyglutaryl-CoA (R04000, EC 2.8.3.12). Catalysed by glutaconate CoA-transferase, subunit A: D1866_12505; glutaconate CoA-transferase, subunit B: D1866_12510.
* Phenylpropanoate <=> cis-3-(Carboxy-ethyl)-3,5-cyclo-hexadiene-1,2-diol. Phenylpropanoate + Oxygen + NADH + H+ <=> cis-3-(Carboxy-ethyl)-3,5-cyclo-hexadiene-1,2-diol + NAD+ (R06782, EC 1.14.12.19). Catalysed by 3-phenylpropionate/trans-cinnamate dioxygenase ferredoxin component: D1866_07775.
* L-Selenocysteine <=> L-Selenocystathionine. O-Phosphorylhomoserine + L-Selenocysteine <=> L-Selenocystathionine + Orthophosphate (R04944, EC 2.5.1.48). Catalysed by cystathionine gamma-synthase: D1866_05820.
* Selenohomocysteine <=> L-Selenomethionine. Selenohomocysteine + 5-Methyltetrahydropteroyltri-L-glutamate <=> L-Selenomethionine + Tetrahydropteroyltri-L-glutamate (R09365, EC 2.1.1.14). Catalysed by 5-methyltetrahydropteroyltriglutamate--homocysteine methyltransferase: D1866_11380, D1866_11385.
* L-Selenomethionine <=> Selenomethionyl-tRNA(Met). ATP + L-Selenomethionine + tRNA(Met) <=> AMP + Diphosphate + Selenomethionyl-tRNA(Met) (R04773, EC 6.1.1.10). Catalysed by methionyl-tRNA synthetase: D1866_00785.
* L-Selenocysteine <=> L-Selenocystathionine. O-Succinyl-L-homoserine + L-Selenocysteine <=> L-Selenocystathionine + Succinate (R04946, EC 2.5.1.48). Catalysed by cystathionine gamma-synthase: D1866_05820.
* Cobalt-precorrin 3 <=> Cobalt-precorrin 4. Cobalt-precorrin 3 + S-Adenosyl-L-methionine <=> Cobalt-precorrin 4 + S-Adenosyl-L-homocysteine (R05809, EC 2.1.1.131). Catalysed by precorrin-3B C17-methyltransferase / cobalt-factor III methyltransferase: D1866_05055.
* (R)-Lipoate <=> Lipoyl-AMP. ATP + (R)-Lipoate <=> Diphosphate + Lipoyl-AMP (R07770, EC 6.3.1.20). Catalysed by lipoate---protein ligase: D1866_03490, D1866_03505, D1866_08460, D1866_08465.
* (R)-Lipoate <=> Enzyme N6-(lipoyl)lysine. ATP + (R)-Lipoate + [Lipoyl-carrier protein]-L-lysine <=> Protein N6-(lipoyl)lysine + AMP + Diphosphate (R11143, EC 6.3.1.20). Catalysed by lipoate---protein ligase: D1866_03490, D1866_03505, D1866_08460, D1866_08465.
* (R)-Lipoate <=> Lipoylprotein. ATP + (R)-Lipoate + Glycine cleavage system H <=> Lipoylprotein + AMP + Diphosphate (R12433, EC 6.3.1.20). Catalysed by lipoate---protein ligase: D1866_03490, D1866_03505, D1866_08460, D1866_08465.
* Dihydrolipoate <=> Dihydrolipoyl-AMP. ATP + Dihydrolipoate <=> Dihydrolipoyl-AMP + Diphosphate (R12434). Catalysed by lipoate---protein ligase: D1866_03490, D1866_03505, D1866_08460, D1866_08465.

## Other genes on the map
* D1866_05645: plasma-membrane proton-efflux P-type ATPase [K01535; EC 7.1.2.1]
* D1866_11290: hypothetical protein [K02107]
* D1866_00765: ATP synthase subunit A [K02117; EC 7.1.2.2, 7.2.2.1]
* D1866_00760: V-type ATP synthase subunit B [K02118]
* D1866_00755: V-type ATP synthase subunit D [K02120]
* D1866_00770: hypothetical protein [K02121]
* D1866_00775: V-type ATP synthase subunit F [K02122]
* D1866_00780: V-type ATP synthase subunit I [K02123]
* D1866_07850: hypothetical protein [K02123]
* D1866_00745: V-type ATP synthase subunit K [K02124]
* D1866_03960: quinol oxidase [K02275; EC 7.1.1.9]
* D1866_07455: quinol oxidase [K16936; EC 1.8.5.2]
* D1866_07860: Aa3-type terminal oxidase [K16936; EC 1.8.5.2]
* D1866_07460: DoxX family membrane protein [K16937; EC 1.8.5.2]
* D1866_07865: TQO small subunit DoxD [K16937; EC 1.8.5.2]

This pathway is Metabolic pathways - Acidianus ambivalens.
KEGG pathway aamb01100

## Modules complete in this genome
* Tryptophan biosynthesis, chorismate => tryptophan (M00023)
* C10-C20 isoprenoid biosynthesis, bacteria (M00364)
* C10-C20 isoprenoid biosynthesis, archaea (M00365)
* Lysine biosynthesis, mediated by LysW, 2-aminoadipate => lysine (M00031)
* Adenine ribonucleotide biosynthesis, IMP => ADP,ATP (M00049)
* De novo pyrimidine biosynthesis, glutamine (+ PRPP) => UMP (M00051)
* Pyrimidine ribonucleotide biosynthesis, UMP => UDP/UTP,CDP/CTP (M00052)
* beta-Oxidation, acyl-CoA synthesis (M00086)
* Succinate dehydrogenase, prokaryotes (M00149)
* Citrate cycle, first carbon oxidation, oxaloacetate => 2-oxoglutarate (M00010)
* Citrate cycle, second carbon oxidation, 2-oxoglutarate => oxaloacetate (M00011)
* Glycolysis, core module involving three-carbon compounds (M00002)
* PRPP biosynthesis, ribose-5P => PRPP (M00005)
* Hydroxypropionate-hydroxybutylate cycle (M00375)
* Citrate cycle (TCA cycle, Krebs cycle) (M00009)
* Threonine biosynthesis, aspartate => homoserine => threonine (M00018)
* C5 isoprenoid biosynthesis, mevalonate pathway (M00095)
* Propanoyl-CoA metabolism, propanoyl-CoA => succinyl-CoA (M00741)
* Ornithine biosynthesis, mediated by LysW, glutamate => ornithine (M00763)
* Glycine cleavage system (M00621)
* Assimilatory nitrate reduction, nitrate => ammonia (M00531)
* Pentose phosphate pathway, archaea, fructose-6P => ribose-5P (M00580)
* Leucine biosynthesis, 2-oxoisovalerate => 2-oxoisocaproate (M00432)
* CAM (Crassulacean acid metabolism), dark (M00168)
* Pyruvate oxidation, pyruvate => acetyl-CoA (M00307)
* Arginine biosynthesis, ornithine => arginine (M00844)
* Molybdenum cofactor biosynthesis, GTP => molybdenum cofactor (M00880)
* UDP-GlcNAc biosynthesis, prokaryotes, Fru-6P => UDP-GlcNAc (M00909)
* Pyridoxal phosphate biosynthesis, R5P + glyceraldehyde-3P + glutamine => pyridoxal-P (M00916)
* Thiamine biosynthesis, archaea, AIR (+ NAD+) => TMP/TPP (M00896)
* Sulfur oxidation, tetrathionate intermediate (S4I) pathway, thiosulfate => sulfur + sulfate + thiosulfate (M00984)
* UDP-GalNAc biosynthesis, Fru-6P => UDP-GalNAc (M01002)
* GDP-Man biosynthesis, Fru-6P => GDP-Man (M01000)
* Sulfur reduction, sulfur => sulfide (M00986)

## Related pathways
* Glycolysis / Gluconeogenesis; Citrate cycle (TCA cycle); Pentose phosphate pathway; Fructose and mannose metabolism; Galactose metabolism; Fatty acid biosynthesis; Fatty acid degradation; Ubiquinone and other terpenoid-quinone biosynthesis; Oxidative phosphorylation; Arginine biosynthesis; Purine metabolism; Pyrimidine metabolism; Alanine, aspartate and glutamate metabolism; Glycine, serine and threonine metabolism; Monobactam biosynthesis; Cysteine and methionine metabolism; Valine, leucine and isoleucine degradation; Valine, leucine and isoleucine biosynthesis; Lysine biosynthesis; Lysine degradation; Arginine and proline metabolism; Histidine metabolism; Tyrosine metabolism; Phenylalanine metabolism; Tryptophan metabolism; Phenylalanine, tyrosine and tryptophan biosynthesis; Novobiocin biosynthesis; beta-Alanine metabolism; Taurine and hypotaurine metabolism; Selenocompound metabolism; Cyanoamino acid metabolism; Glutathione metabolism; Starch and sucrose metabolism; Other glycan degradation; Amino sugar and nucleotide sugar metabolism; Streptomycin biosynthesis; Polyketide sugar unit biosynthesis; Teichoic acid biosynthesis; Glycerolipid metabolism; Inositol phosphate metabolism; Glycerophospholipid metabolism; Pyruvate metabolism; Aminobenzoate degradation; Glyoxylate and dicarboxylate metabolism; Nitrotoluene degradation; Propanoate metabolism; Butanoate metabolism; C5-Branched dibasic acid metabolism; One carbon pool by folate; Methane metabolism; Carbon fixation by Calvin cycle; Other carbon fixation pathways; Thiamine metabolism; Riboflavin metabolism; Vitamin B6 metabolism; Nicotinate and nicotinamide metabolism; Pantothenate and CoA biosynthesis; Biotin metabolism; Lipoic acid metabolism; Folate biosynthesis; Porphyrin metabolism; Terpenoid backbone biosynthesis; Nitrogen metabolism; Sulfur metabolism
